One subsystem of 1263071.0 (lanl/friendlyNets), a genome-scale metabolic model of Coprococcus eutactus CAG:665: 4 reactions and 5 genes.
The model file names no subsystems; reactions are grouped by the subsystem or pathway that their identifiers have in BiGG, VMH, KEGG or MetaCyc, so a group may be only a fragment of its pathway.

- Butanal + NADH + H+ ⇌ n-Butanol + NAD in the cytosol. rxn02527 (EC 1.1.1.-), encoded by CCZ92183.1.
- Acetoacetate + ATP + CoA → PPi + AMP + H+ + Acetoacetyl-CoA in the cytosol. Acetoacetate:CoA ligase (AMP-forming) (EC 6.2.1.16), encoded by CCZ93065.1 or CCZ94157.1.
- Phosphate + Butyryl-CoA ⇌ Butanoylphosphate + CoA in the cytosol. butanoyl-CoA:phosphate butanoyltransferase (EC 2.3.1.19), encoded by CCZ92849.1.
- Butyrate + ATP ⇌ ADP + Butanoylphosphate in the cytosol. ATP:butanoate 1-phosphotransferase (EC 2.7.2.7), encoded by CCZ92850.1.

Subsystem: Butanoate metabolism